Pentose phosphate pathway in Dorea sp. D27
Subsystem of 658665.0 (lanl/friendlyNets), a genome-scale metabolic model of Dorea sp. D27. It holds 13 reactions and 37 genes.
The model file names no subsystems; reactions are grouped by the subsystem or pathway that their identifiers have in BiGG, VMH, KEGG or MetaCyc, so a group may be only a fragment of its pathway.

1. 2-dehydro-3-deoxy-D-gluconate-6-phosphate D-glyceraldehyde-3-phosphate-lyase, EC 4.1.2.-, 4.1.2.14
   2-Keto-3-deoxy-6-phosphogluconate ⇌ Pyruvate + Glyceraldehyde3-phosphate  (cytosol)
   Genes: WP_242847415.1 or WP_049729570.1

2. sedoheptulose-7-phosphate:D-glyceraldehyde-3-phosphate glyceronetransferase, EC 2.2.1.2
   Glyceraldehyde3-phosphate + Sedoheptulose7-phosphate ⇌ D-fructose-6-phosphate + D-Erythrose4-phosphate  (cytosol)
   Genes: WP_049729122.1 or WP_049730364.1 or WP_049728896.1

3. 2-deoxy-D-ribose-5-phosphate acetaldehyde-lyase (D-glyceraldehyde-3-phosphate-forming), EC 4.1.2.4
   deoxyribose-5-phosphate ⇌ Acetaldehyde + Glyceraldehyde3-phosphate  (cytosol)
   Genes: WP_049729565.1 or WP_049729566.1 or WP_084002763.1 or WP_049728370.1 or WP_049729638.1

4. Sedoheptulose-7-phosphate:D-glyceraldehyde-3-phosphate glycolaldehyde transferase, EC 2.2.1.1
   Glyceraldehyde3-phosphate + Sedoheptulose7-phosphate ⇌ ribose-5-phosphate + D-Xylulose5-phosphate  (cytosol)
   Genes: WP_049730363.1 or WP_049728371.1 or WP_049729070.1 or WP_049728776.1 or WP_049728692.1 or WP_049729507.1 or WP_049728823.1 or WP_049728829.1 or WP_084002681.1 or WP_049730362.1 or WP_049728777.1 or WP_049729508.1 or WP_049728824.1 or WP_049730518.1 or WP_049729071.1

5. D-ribose-5-phosphate aldose-ketose-isomerase, EC 5.3.1.6
   ribose-5-phosphate ⇌ D-Ribulose5-phosphate  (cytosol)
   Genes: WP_049728778.1 or WP_049728764.1

6. D-Ribulose-5-phosphate 3-epimerase, EC 5.1.3.1
   D-Ribulose5-phosphate ⇌ D-Xylulose5-phosphate  (cytosol)
   Genes: WP_049727160.1

7. ATP:D-ribose-5-phosphate diphosphotransferase, EC 2.7.6.1
   ATP + ribose-5-phosphate ⇌ AMP + H+ + PRPP  (cytosol)
   Genes: WP_049729647.1 or WP_049730399.1

8. D-Ribose 1,5-phosphomutase, EC 5.4.2.2, 5.4.2.7
   Ribose 1-phosphate ⇌ ribose-5-phosphate  (cytosol)
   Genes: WP_049729640.1

9. ATP:D-ribose 5-phosphotransferase, EC 2.7.1.15
   D-Ribose + ATP → ADP + H+ + ribose-5-phosphate  (cytosol)
   Genes: WP_049728755.1 or WP_049727350.1 or WP_049730332.1 or WP_049728698.1

10. 6-Phospho-D-glucono-1,5-lactone lactonohydrolase, EC 3.1.1.31
   6-phospho-D-glucono-1-5-lactone + H2O → H+ + 6-Phospho-D-gluconate  (cytosol)
   Genes: WP_242847344.1

11. 6-Phospho-D-gluconate:NADP+ 2-oxidoreductase (decarboxylating), EC 1.1.1.351, 1.1.1.44
   NADP + 6-Phospho-D-gluconate → NADPH + CO2 + D-Ribulose5-phosphate  (cytosol)
   Genes: WP_049728096.1

12. 2-Deoxy-D-ribose 1-phosphate 1,5-phosphomutase, EC 5.4.2.7
   deoxyribose-1-phosphate ⇌ deoxyribose-5-phosphate  (cytosol)
   Genes: WP_049729640.1

13. Deoxyribokinase, EC 2.7.1.15
   ADP + H+ + deoxyribose-5-phosphate ⇌ ATP + Thyminose  (cytosol)
   Genes: WP_049728755.1 or WP_049727350.1 or WP_049730332.1 or WP_049728698.1